Glycerophospholipid metabolism in an organism or community that the file does not name
Subsystem of lane122s000601_bin.3.s (franciscozorrilla/soil_auxo), a genome-scale metabolic model of an organism or community that the file does not name. It holds 133 reactions and 18 genes.
The model file names no subsystems; reactions are grouped by the subsystem or pathway that their identifiers have in BiGG, VMH, KEGG or MetaCyc, so a group may be only a fragment of its pathway.

1. 2-acyl-glycerophospho-ethanolamine acyltransferase (n-C14:0) (2AGPEAT140)
   2-Acyl-sn-glycero-3-phosphoethanolamine (n-C14:0) + ATP + Tetradecanoate (n-C14:0) => AMP + Phosphatidylethanolamine (ditetradecanoyl, n-C14:0) + Diphosphate  (cytosol)
   Genes: NODE_2_length_952216_cov_8_265472_575
   MetaNetX MNXR94758

2. 2-acyl-glycerophospho-ethanolamine acyltransferase (n-C16:0) (2AGPEAT160), EC 2.3.1.40
   2-Acyl-sn-glycero-3-phosphoethanolamine (n-C16:0) + ATP + Hexadecanoate (n-C16:0) => AMP + Phosphatidylethanolamine (dihexadecanoyl, n-C16:0) + Diphosphate  (cytosol)
   Genes: NODE_2_length_952216_cov_8_265472_575
   MetaNetX MNXR94760

3. 2-acyl-glycerophospho-ethanolamine acyltransferase (n-C18:0) (2AGPEAT180), EC 2.3.1.40
   2-Acyl-sn-glycero-3-phosphoethanolamine (n-C18:0) + ATP + Octadecanoate (n-C18:0) => AMP + Phosphatidylethanolamine (dioctadecanoyl, n-C18:0) + Diphosphate  (cytosol)
   Genes: NODE_2_length_952216_cov_8_265472_575
   MetaNetX MNXR94762

4. 2-acyl-glycerophospho-ethanolamine acyltransferase (n-C18:1) (2AGPEAT181)
   2-Acyl-sn-glycero-3-phosphoethanolamine (n-C18:1) + ATP + Octadecenoate (n-C18:1) => AMP + Phosphatidylethanolamine (dioctadec-11-enoyl, n-C18:1) + Diphosphate  (cytosol)
   Genes: NODE_2_length_952216_cov_8_265472_575
   MetaNetX MNXR94763

5. 2-acyl-glycerophospho-glycerol acyltransferase (n-C14:0) (2AGPGAT140)
   2-Acyl-sn-glycero-3-phosphoglycerol (n-C14:0) + ATP + Tetradecanoate (n-C14:0) => AMP + Phosphatidylglycerol (ditetradecanoyl, n-C14:0) + Diphosphate  (cytosol)
   Genes: NODE_2_length_952216_cov_8_265472_575
   MetaNetX MNXR94772

6. 2-acyl-glycerophospho-glycerol acyltransferase (n-C16:0) (2AGPGAT160)
   2-Acyl-sn-glycero-3-phosphoglycerol (n-C16:0) + ATP + Hexadecanoate (n-C16:0) => AMP + Phosphatidylglycerol (dihexadecanoyl, n-C16:0) + Diphosphate  (cytosol)
   Genes: NODE_2_length_952216_cov_8_265472_575
   MetaNetX MNXR94774

7. Cardiolipin synthase (n-C16:0) (CLPNS160)
   2 Phosphatidylglycerol (dihexadecanoyl, n-C16:0) <=> Cardiolipin (tetrahexadecanoyl, n-C16:0) + Glycerol  (cytosol)
   MetaNetX MNXR96784

8. CLS
   CDP-1,2-dihexadecanoylglycerol + Phosphatidylglycerol (dihexadecanoyl, n-C16:0) <=> Cardiolipin (tetrahexadecanoyl, n-C16:0) + CMP + H+  (cytosol)

9. 2-acyl-glycerophospho-glycerol acyltransferase (n-C18:0) (2AGPGAT180)
   2-Acyl-sn-glycero-3-phosphoglycerol (n-C18:0) + ATP + Octadecanoate (n-C18:0) => AMP + Phosphatidylglycerol (dioctadecanoyl, n-C18:0) + Diphosphate  (cytosol)
   Genes: NODE_2_length_952216_cov_8_265472_575
   MetaNetX MNXR94776

10. 2-acyl-glycerophospho-glycerol acyltransferase (n-C18:1) (2AGPGAT181)
   2-Acyl-sn-glycero-3-phosphoglycerol (n-C18:1) + ATP + Octadecenoate (n-C18:1) => AMP + Phosphatidylglycerol (dioctadec-11-enoyl, n-C18:1) + Diphosphate  (cytosol)
   Genes: NODE_2_length_952216_cov_8_265472_575
   MetaNetX MNXR94777

11. Acyl-(acyl carrier protein):phosphate acyltransferase (C12:0) (ACPPAT120)
   Dodecanoyl-ACP (n-C12:0ACP) + H+ + Phosphate => Acyl carrier protein + Dodecanoly-phosphate (n-C12:0)  (cytosol)
   Genes: NODE_2_length_952216_cov_8_265472_55 and NODE_2_length_952216_cov_8_265472_59
   MetaNetX MNXR95395

12. Acyl-phosphate:glycerol-3-phosphate acyltransferase (C12:0) (APG3PAT120)
   Dodecanoly-phosphate (n-C12:0) + Glycerol 3-phosphate => 1-dodecanoyl-sn-glycerol 3-phosphate + H+ + Phosphate  (cytosol)
   Genes: NODE_1_length_1019408_cov_8_645550_739
   MetaNetX MNXR95869

13. 1-tetradecanoyl-sn-glycerol 3-phosphate O-acyltransferase (n-C12:0) (AGPAT120), EC 2.3.1.51
   1-dodecanoyl-sn-glycerol 3-phosphate + Dodecanoyl-ACP (n-C12:0ACP) => Acyl carrier protein + 1,2-didodecanoyl-sn-glycerol 3-phosphate  (cytosol)
   Genes: NODE_1_length_1019408_cov_8_645550_762
   MetaNetX MNXR95558

14. CDP-diacylglycerol synthetase (n-C12:0) (DASYN120), EC 2.7.7.41
   CTP + H+ + 1,2-didodecanoyl-sn-glycerol 3-phosphate => CDP-1,2-didodecanoylglycerol + Diphosphate  (cytosol)
   Genes: NODE_6_length_321821_cov_8_494312_25
   MetaNetX MNXR97154

15. Phosphatidylglycerol synthase (n-C12:0) (PGSA120), EC 2.7.8.5
   CDP-1,2-didodecanoylglycerol + Glycerol 3-phosphate => CMP + H+ + Phosphatidylglycerophosphate (didodecanoyl, n-C12:0)  (cytosol)
   Genes: NODE_2_length_952216_cov_8_265472_326
   MetaNetX MNXR102589

16. Phosphatidylglycerol phosphate phosphatase (n-C14:0) (PGPP120), EC 3.1.3.27
   H2O + Phosphatidylglycerophosphate (didodecanoyl, n-C12:0) => Phosphatidylglycerol (didodecanoyl, n-C12:0) + Phosphate  (cytosol)
   Genes: NODE_5_length_360604_cov_8_350725_103
   MetaNetX MNXR102560

17. Phosphatidylserine syntase (n-C12:0) (PSSA120), EC 2.7.8.8
   CDP-1,2-didodecanoylglycerol + L-Serine => CMP + H+ + Phosphatidylserine (didodecanoyl, n-C12:0)  (cytosol)
   Genes: NODE_1_length_1019408_cov_8_645550_567
   MetaNetX MNXR103266

18. Phosphatidylserine decarboxylase (n-C12:0) (PSD120), EC 4.1.1.65
   H+ + Phosphatidylserine (didodecanoyl, n-C12:0) => CO2 + Phosphatidylethanolamine (didodecanoyl, n-C12:0)  (cytosol)
   Genes: NODE_3_length_644812_cov_8_621282_88
   MetaNetX MNXR103229

19. Phosphatidate phosphatase (n-C12:0) (PAPA120)
   H2O + 1,2-didodecanoyl-sn-glycerol 3-phosphate => 1,2-Diacyl-sn-glycerol (didodecanoyl, n-C12:0) + Phosphate  (cytosol)
   MetaNetX MNXR102347

20. Diacylglycerol kinase (n-C12:0) (DAGK120)
   1,2-Diacyl-sn-glycerol (didodecanoyl, n-C12:0) + ATP => ADP + H+ + 1,2-didodecanoyl-sn-glycerol 3-phosphate  (cytosol)
   Genes: NODE_4_length_364994_cov_8_552060_211 or NODE_5_length_360604_cov_8_350725_171
   MetaNetX MNXR97091

21. Acyl-(acyl carrier protein):phosphate acyltransferase (C14:1) (ACPPAT141)
   H+ + Phosphate + Cis-tetradec-7-enoyl-[acyl-carrier protein] (n-C14:1) => Acyl carrier protein + Tetradecanoyl-phosphate (n-C14:1)  (cytosol)
   Genes: NODE_2_length_952216_cov_8_265472_55 and NODE_2_length_952216_cov_8_265472_59
   MetaNetX MNXR95397

22. Acyl-phosphate:glycerol-3-phosphate acyltransferase (C14:1) (APG3PAT141)
   Glycerol 3-phosphate + Tetradecanoyl-phosphate (n-C14:1) => 1-tetradec-7-enoyl-sn-glycerol 3-phosphate + H+ + Phosphate  (cytosol)
   Genes: NODE_1_length_1019408_cov_8_645550_739
   MetaNetX MNXR95871

23. 1-tetradec-7-enoyl-sn-glycerol 3-phosphate O-acyltransferase (n-C14:1) (AGPAT141), EC 2.3.1.51
   1-tetradec-7-enoyl-sn-glycerol 3-phosphate + Cis-tetradec-7-enoyl-[acyl-carrier protein] (n-C14:1) => Acyl carrier protein + 1,2-ditetradec-7-enoyl-sn-glycerol 3-phosphate  (cytosol)
   Genes: NODE_1_length_1019408_cov_8_645550_762
   MetaNetX MNXR95560

24. CDP-diacylglycerol synthetase (n-C14:1) (DASYN141), EC 2.7.7.41
   CTP + H+ + 1,2-ditetradec-7-enoyl-sn-glycerol 3-phosphate => CDP-1,2-ditetradec-7-enoylglycerol + Diphosphate  (cytosol)
   Genes: NODE_6_length_321821_cov_8_494312_25
   MetaNetX MNXR97156

25. Phosphatidylglycerol synthase (n-C14:1) (PGSA141)
   CDP-1,2-ditetradec-7-enoylglycerol + Glycerol 3-phosphate => CMP + H+ + Phosphatidylglycerophosphate (ditetradec-7-enoyl, n-C14:1)  (cytosol)
   Genes: NODE_2_length_952216_cov_8_265472_326
   MetaNetX MNXR102591

26. Phosphatidylglycerol phosphate phosphatase (n-C14:1) (PGPP141)
   H2O + Phosphatidylglycerophosphate (ditetradec-7-enoyl, n-C14:1) => Phosphatidylglycerol (ditetradec-7-enoyl, n-C14:1) + Phosphate  (cytosol)
   Genes: NODE_5_length_360604_cov_8_350725_103
   MetaNetX MNXR102562

27. Phosphatidylserine syntase (n-C14:1) (PSSA141)
   CDP-1,2-ditetradec-7-enoylglycerol + L-Serine => CMP + H+ + Phosphatidylserine (ditetradec-7-enoyl, n-C14:1)  (cytosol)
   Genes: NODE_1_length_1019408_cov_8_645550_567
   MetaNetX MNXR103268

28. Phosphatidylserine decarboxylase (n-C14:1) (PSD141)
   H+ + Phosphatidylserine (ditetradec-7-enoyl, n-C14:1) => CO2 + Phosphatidylethanolamine (ditetradec-7-enoyl, n-C14:1)  (cytosol)
   Genes: NODE_3_length_644812_cov_8_621282_88
   MetaNetX MNXR103231

29. Phosphatidate phosphatase (n-C14:1) (PAPA141)
   H2O + 1,2-ditetradec-7-enoyl-sn-glycerol 3-phosphate => 1,2-Diacyl-sn-glycerol (ditetradec-7-enoyl, n-C14:1) + Phosphate  (cytosol)
   MetaNetX MNXR102349

30. Diacylglycerol kinase (n-C14:1) (DAGK141)
   1,2-Diacyl-sn-glycerol (ditetradec-7-enoyl, n-C14:1) + ATP => ADP + H+ + 1,2-ditetradec-7-enoyl-sn-glycerol 3-phosphate  (cytosol)
   Genes: NODE_5_length_360604_cov_8_350725_171
   MetaNetX MNXR97093

31. Acyl-(acyl carrier protein):phosphate acyltransferase (C16:1) (ACPPAT161)
   H+ + Cis-hexadec-9-enoyl-[acyl-carrier protein] (n-C16:1) + Phosphate => Acyl carrier protein + Hexadecanoyl-phosphate (n-C16:1)  (cytosol)
   Genes: NODE_2_length_952216_cov_8_265472_55 and NODE_2_length_952216_cov_8_265472_59
   MetaNetX MNXR95399

32. Acyl-phosphate:glycerol-3-phosphate acyltransferase (C16:1) (APG3PAT161)
   Glycerol 3-phosphate + Hexadecanoyl-phosphate (n-C16:1) => 1-hexadec-9-enoyl-sn-glycerol 3-phosphate + H+ + Phosphate  (cytosol)
   Genes: NODE_1_length_1019408_cov_8_645550_739
   MetaNetX MNXR95873

33. 1-hexadec-7-enoyl-sn-glycerol 3-phosphate O-acyltransferase (n-C16:1) (AGPAT161), EC 2.3.1.51
   1-hexadec-9-enoyl-sn-glycerol 3-phosphate + Cis-hexadec-9-enoyl-[acyl-carrier protein] (n-C16:1) => Acyl carrier protein + 1,2-dihexadec-9-enoyl-sn-glycerol 3-phosphate  (cytosol)
   Genes: NODE_1_length_1019408_cov_8_645550_762
   MetaNetX MNXR95564

34. CDP-diacylglycerol synthetase (n-C16:1) (DASYN161), EC 2.7.7.41
   CTP + H+ + 1,2-dihexadec-9-enoyl-sn-glycerol 3-phosphate => CDP-1,2-dihexadec-9-enoylglycerol + Diphosphate  (cytosol)
   Genes: NODE_6_length_321821_cov_8_494312_25
   MetaNetX MNXR97159

35. Phosphatidylglycerol synthase (n-C16:1) (PGSA161), EC 2.7.8.5
   CDP-1,2-dihexadec-9-enoylglycerol + Glycerol 3-phosphate => CMP + H+ + Phosphatidylglycerophosphate (dihexadec-9-enoyl, n-C16:1)  (cytosol)
   Genes: NODE_2_length_952216_cov_8_265472_326
   MetaNetX MNXR102594

36. Phosphatidylglycerol phosphate phosphatase (n-C16:1) (PGPP161), EC 3.1.3.27
   H2O + Phosphatidylglycerophosphate (dihexadec-9-enoyl, n-C16:1) => Phosphatidylglycerol (dihexadec-9-enoyl, n-C16:1) + Phosphate  (cytosol)
   Genes: NODE_5_length_360604_cov_8_350725_103
   MetaNetX MNXR102565

37. Phosphatidylserine syntase (n-C16:1) (PSSA161), EC 2.7.8.8
   CDP-1,2-dihexadec-9-enoylglycerol + L-Serine => CMP + H+ + Phosphatidylserine (dihexadec-9-enoyl, n-C16:1)  (cytosol)
   Genes: NODE_1_length_1019408_cov_8_645550_567
   MetaNetX MNXR103270

38. Phosphatidylserine decarboxylase (n-C16:1) (PSD161), EC 4.1.1.65
   H+ + Phosphatidylserine (dihexadec-9-enoyl, n-C16:1) => CO2 + Phosphatidylethanolamine (dihexadec-9enoyl, n-C16:1)  (cytosol)
   Genes: NODE_3_length_644812_cov_8_621282_88
   MetaNetX MNXR103233

39. Phosphatidate phosphatase (n-C16:1) (PAPA161)
   H2O + 1,2-dihexadec-9-enoyl-sn-glycerol 3-phosphate => 1,2-Diacyl-sn-glycerol (dihexadec-9-enoyl, n-C16:1) + Phosphate  (cytosol)
   MetaNetX MNXR102353

40. Diacylglycerol kinase (n-C16:1) (DAGK161)
   1,2-Diacyl-sn-glycerol (dihexadec-9-enoyl, n-C16:1) + ATP => ADP + H+ + 1,2-dihexadec-9-enoyl-sn-glycerol 3-phosphate  (cytosol)
   Genes: NODE_4_length_364994_cov_8_552060_211 or NODE_5_length_360604_cov_8_350725_171
   MetaNetX MNXR97097

41. Aldose reductase (acetol) (ALR4x)
   Acetol cytosol + H+ + Nicotinamide adenine dinucleotide - reduced => (R)-Propane-1,2-diol + Nicotinamide adenine dinucleotide  (cytosol)
   MetaNetX MNXR95790

42. Diacylglycerol kinase (n-C14:0) (DAGK140)
   1,2-Diacyl-sn-glycerol (ditetradecanoyl, n-C14:0) + ATP => ADP + H+ + 1,2-ditetradecanoyl-sn-glycerol 3-phosphate  (cytosol)
   Genes: NODE_4_length_364994_cov_8_552060_211 or NODE_5_length_360604_cov_8_350725_171
   MetaNetX MNXR97092

43. CDP-diacylglycerol synthetase (n-C14:0) (DASYN140), EC 2.7.7.41
   CTP + H+ + 1,2-ditetradecanoyl-sn-glycerol 3-phosphate => CDP-1,2-ditetradecanoylglycerol + Diphosphate  (cytosol)
   Genes: NODE_6_length_321821_cov_8_494312_25
   MetaNetX MNXR97155

44. Phosphatidylglycerol synthase (n-C14:0) (PGSA140)
   CDP-1,2-ditetradecanoylglycerol + Glycerol 3-phosphate => CMP + H+ + Phosphatidylglycerophosphate (ditetradecanoyl, n-C14:0)  (cytosol)
   Genes: NODE_2_length_952216_cov_8_265472_326
   MetaNetX MNXR102590

45. Phosphatidylglycerol phosphate phosphatase (n-C14:0) (PGPP140)
   H2O + Phosphatidylglycerophosphate (ditetradecanoyl, n-C14:0) => Phosphatidylglycerol (ditetradecanoyl, n-C14:0) + Phosphate  (cytosol)
   Genes: NODE_5_length_360604_cov_8_350725_103
   MetaNetX MNXR102561

46. Diacylglycerol kinase (n-C16:0) (DAGK160), EC 2.7.1.107
   1,2-Diacyl-sn-glycerol (dihexadecanoyl, n-C16:0) + ATP => ADP + H+ + 1,2-dihexadecanoyl-sn-glycerol 3-phosphate  (cytosol)
   Genes: NODE_4_length_364994_cov_8_552060_211 or NODE_5_length_360604_cov_8_350725_171
   MetaNetX MNXR97094

47. CDP-diacylglycerol synthetase (n-C16:0) (DASYN160), EC 2.7.7.41
   CTP + H+ + 1,2-dihexadecanoyl-sn-glycerol 3-phosphate => CDP-1,2-dihexadecanoylglycerol + Diphosphate  (cytosol)
   Genes: NODE_6_length_321821_cov_8_494312_25
   MetaNetX MNXR97157

48. CDPPT160
   CDP-1,2-dihexadecanoylglycerol + Myo-Inositol => CMP + H+ + Phosphatidyl 1D myo inositol  (cytosol)
   MetaNetX MNXR96560

49. Phosphatidylglycerol synthase (n-C16:0) (PGSA160), EC 2.7.8.5
   CDP-1,2-dihexadecanoylglycerol + Glycerol 3-phosphate => CMP + H+ + Phosphatidylglycerophosphate (dihexadecanoyl, n-C16:0)  (cytosol)
   Genes: NODE_2_length_952216_cov_8_265472_326
   MetaNetX MNXR102592

50. Phosphatidylglycerol phosphate phosphatase (n-C16:0) (PGPP160), EC 3.1.3.27
   H2O + Phosphatidylglycerophosphate (dihexadecanoyl, n-C16:0) => Phosphatidylglycerol (dihexadecanoyl, n-C16:0) + Phosphate  (cytosol)
   Genes: NODE_5_length_360604_cov_8_350725_103
   MetaNetX MNXR102563

51. Diacylglycerol kinase (n-C18:0) (DAGK180)
   1,2-Diacyl-sn-glycerol (dioctadecanoyl, n-C18:0) + ATP => ADP + H+ + 1,2-dioctadecanoyl-sn-glycerol 3-phosphate  (cytosol)
   Genes: NODE_4_length_364994_cov_8_552060_211 or NODE_5_length_360604_cov_8_350725_171
   MetaNetX MNXR97098

52. CDP-diacylglycerol synthetase (n-C18:0) (DASYN180), EC 2.7.7.41
   CTP + H+ + 1,2-dioctadecanoyl-sn-glycerol 3-phosphate => CDP-1,2-dioctadecanoylglycerol + Diphosphate  (cytosol)
   Genes: NODE_6_length_321821_cov_8_494312_25
   MetaNetX MNXR97160

53. Phosphatidylglycerol synthase (n-C18:0) (PGSA180), EC 2.7.8.5
   CDP-1,2-dioctadecanoylglycerol + Glycerol 3-phosphate => CMP + H+ + Phosphatidylglycerophosphate (dioctadecanoyl, n-C18:0)  (cytosol)
   Genes: NODE_2_length_952216_cov_8_265472_326
   MetaNetX MNXR102595

54. Phosphatidylglycerol phosphate phosphatase (n-C18:0) (PGPP180), EC 3.1.3.27
   H2O + Phosphatidylglycerophosphate (dioctadecanoyl, n-C18:0) => Phosphatidylglycerol (dioctadecanoyl, n-C18:0) + Phosphate  (cytosol)
   Genes: NODE_5_length_360604_cov_8_350725_103
   MetaNetX MNXR102566

55. Diacylglycerol kinase (n-C18:1) (DAGK181)
   1,2-Diacyl-sn-glycerol (dioctadec-11-enoyl, n-C18:1) + ATP => ADP + H+ + 1,2-dioctadec-11-enoyl-sn-glycerol 3-phosphate  (cytosol)
   Genes: NODE_4_length_364994_cov_8_552060_211 or NODE_5_length_360604_cov_8_350725_171
   MetaNetX MNXR97100

56. CDP-diacylglycerol synthetase (n-C18:1) (DASYN181), EC 2.7.7.41
   CTP + H+ + 1,2-dioctadec-11-enoyl-sn-glycerol 3-phosphate => CDP-1,2-dioctadec-11-enoylglycerol + Diphosphate  (cytosol)
   Genes: NODE_6_length_321821_cov_8_494312_25
   MetaNetX MNXR97161

57. Phosphatidylglycerol synthase (n-C18:1) (PGSA181), EC 2.7.8.5
   CDP-1,2-dioctadec-11-enoylglycerol + Glycerol 3-phosphate => CMP + H+ + Phosphatidylglycerophosphate (dioctadec-11-enoyl, n-C18:1)  (cytosol)
   Genes: NODE_2_length_952216_cov_8_265472_326
   MetaNetX MNXR102596

58. Phosphatidylglycerol phosphate phosphatase (n-C18:1) (PGPP181), EC 3.1.3.27
   H2O + Phosphatidylglycerophosphate (dioctadec-11-enoyl, n-C18:1) => Phosphatidylglycerol (dioctadec-11-enoyl, n-C18:1) + Phosphate  (cytosol)
   Genes: NODE_5_length_360604_cov_8_350725_103
   MetaNetX MNXR102567

59. Glycerophosphodiester phosphodiesterase (Glycerophosphocholine) (GPDDA1), EC 3.1.4.2, 3.1.4.46
   Sn-Glycero-3-phosphocholine + H2O => Choline + Glycerol 3-phosphate + H+  (cytosol)
   Genes: NODE_3_length_644812_cov_8_621282_87
   Rhea 16061, 16062; KEGG R01030; MetaNetX MNXR100410

60. Glycerol-3-phosphate acyltransferase (C12:0) (G3PAT120), EC 2.3.1.15
   Dodecanoyl-ACP (n-C12:0ACP) + Glycerol 3-phosphate => 1-dodecanoyl-sn-glycerol 3-phosphate + Acyl carrier protein  (cytosol)
   Genes: NODE_8_length_168103_cov_8_718502_67 or (NODE_2_length_952216_cov_8_265472_59 and NODE_8_length_168103_cov_8_718502_67)
   MetaNetX MNXR99854

61. Glycerol-3-phosphate acyltransferase (C14:1) (G3PAT141), EC 2.3.1.15
   Glycerol 3-phosphate + Cis-tetradec-7-enoyl-[acyl-carrier protein] (n-C14:1) => 1-tetradec-7-enoyl-sn-glycerol 3-phosphate + Acyl carrier protein  (cytosol)
   Genes: NODE_8_length_168103_cov_8_718502_67 or (NODE_2_length_952216_cov_8_265472_59 and NODE_8_length_168103_cov_8_718502_67)
   MetaNetX MNXR99856

62. Glycerol-3-phosphate acyltransferase (C16:1) (G3PAT161), EC 2.3.1.15
   Glycerol 3-phosphate + Cis-hexadec-9-enoyl-[acyl-carrier protein] (n-C16:1) => 1-hexadec-9-enoyl-sn-glycerol 3-phosphate + Acyl carrier protein  (cytosol)
   Genes: NODE_8_length_168103_cov_8_718502_67 or (NODE_2_length_952216_cov_8_265472_59 and NODE_8_length_168103_cov_8_718502_67)
   MetaNetX MNXR99859

63. Glycerophosphodiester phosphodiesterase (Glycerophosphoserine) (GPDDA3), EC 3.1.4.46
   Glycerophosphoserine + H2O => Glycerol 3-phosphate + H+ + L-Serine  (cytosol)
   Rhea 29875, 29876; MetaNetX MNXR100412

64. Glycerophosphodiester phosphodiesterase (Glycerophosphoinositol) (GPDDA5), EC 3.1.4.44
   Sn-Glycero-3-phospho-1-inositol + H2O => Glycerol 3-phosphate + H+ + Myo-Inositol  (cytosol)
   Rhea 16501, 16502; KEGG R01193; MetaNetX MNXR100414

65. Lysophospholipase L2 (2-acylglycerophosphotidate, n-C12:0) (LPLIPAL2A120), EC 3.1.1.5
   2-dodecanoyl-sn-glycerol 3-phosphate + H2O => Dodecanoate (n-C12:0) + Glycerol 3-phosphate + 2 H+  (cytosol)
   Genes: NODE_2_length_952216_cov_8_265472_47 or NODE_3_length_644812_cov_8_621282_69
   MetaNetX MNXR101162

66. 2-acyl-glycerophospho-ethanolamine acyltransferase (n-C12:0) (2AGPEAT120)
   2-Acyl-sn-glycero-3-phosphoethanolamine (n-C12:0) + ATP + Dodecanoate (n-C12:0) => AMP + Phosphatidylethanolamine (didodecanoyl, n-C12:0) + Diphosphate  (cytosol)
   Genes: NODE_2_length_952216_cov_8_265472_575
   MetaNetX MNXR94757

67. 2-acyl-glycerophospho-glycerol acyltransferase (n-C12:0) (2AGPGAT120)
   2-Acyl-sn-glycero-3-phosphoglycerol (n-C12:0) + ATP + Dodecanoate (n-C12:0) => AMP + Phosphatidylglycerol (didodecanoyl, n-C12:0) + Diphosphate  (cytosol)
   Genes: NODE_2_length_952216_cov_8_265472_575
   MetaNetX MNXR94771

68. Lysophospholipase L2 (2-acylglycerophosphotidate, n-C14:1) (LPLIPAL2A141), EC 3.1.1.5
   2-tetradec-7-enoyl-sn-glycerol 3-phosphate + H2O => Glycerol 3-phosphate + 2 H+ + Tetradecenoate (n-C14:1)  (cytosol)
   Genes: NODE_2_length_952216_cov_8_265472_47 or NODE_3_length_644812_cov_8_621282_69
   MetaNetX MNXR101164

69. 2-acyl-glycerophospho-ethanolamine acyltransferase (n-C14:1) (2AGPEAT141)
   2-Acyl-sn-glycero-3-phosphoethanolamine (n-C14:1) + ATP + Tetradecenoate (n-C14:1) => AMP + Phosphatidylethanolamine (ditetradec-7-enoyl, n-C14:1) + Diphosphate  (cytosol)
   Genes: NODE_2_length_952216_cov_8_265472_575
   MetaNetX MNXR94759

70. 2-acyl-glycerophospho-glycerol acyltransferase (n-C14:1) (2AGPGAT141)
   2-Acyl-sn-glycero-3-phosphoglycerol (n-C14:1) + ATP + Tetradecenoate (n-C14:1) => AMP + Phosphatidylglycerol (ditetradec-7-enoyl, n-C14:1) + Diphosphate  (cytosol)
   Genes: NODE_2_length_952216_cov_8_265472_575
   MetaNetX MNXR94773

71. Lysophospholipase L2 (2-acylglycerophosphotidate, n-C16:1) (LPLIPAL2A161)
   2-hexadec-9-enoyl-sn-glycerol 3-phosphate + H2O => Glycerol 3-phosphate + 2 H+ + Hexadecenoate (n-C16:1)  (cytosol)
   Genes: NODE_2_length_952216_cov_8_265472_47 or NODE_3_length_644812_cov_8_621282_69
   MetaNetX MNXR101166

72. 2-acyl-glycerophospho-ethanolamine acyltransferase (n-C16:1) (2AGPEAT161)
   2-Acyl-sn-glycero-3-phosphoethanolamine (n-C16:1) + ATP + Hexadecenoate (n-C16:1) => AMP + Phosphatidylethanolamine (dihexadec-9enoyl, n-C16:1) + Diphosphate  (cytosol)
   Genes: NODE_2_length_952216_cov_8_265472_575
   MetaNetX MNXR94761

73. 2-acyl-glycerophospho-glycerol acyltransferase (n-C16:1) (2AGPGAT161)
   2-Acyl-sn-glycero-3-phosphoglycerol (n-C16:1) + ATP + Hexadecenoate (n-C16:1) => AMP + Phosphatidylglycerol (dihexadec-9-enoyl, n-C16:1) + Diphosphate  (cytosol)
   Genes: NODE_2_length_952216_cov_8_265472_575
   MetaNetX MNXR94775

74. Lysophospholipase L2 (2-acylglycerophosphoethanolamine, n-C12:0) (LPLIPAL2E120)
   2-Acyl-sn-glycero-3-phosphoethanolamine (n-C12:0) + H2O => Dodecanoate (n-C12:0) + Sn-Glycero-3-phosphoethanolamine + H+  (cytosol)
   Genes: NODE_2_length_952216_cov_8_265472_47 or NODE_3_length_644812_cov_8_621282_69
   MetaNetX MNXR101183

75. Glycerophosphodiester phosphodiesterase (Glycerophosphoethanolamine) (GPDDA2), EC 3.1.4.2, 3.1.4.46
   Sn-Glycero-3-phosphoethanolamine + H2O => Ethanolamine + Glycerol 3-phosphate + H+  (cytosol)
   Genes: NODE_3_length_644812_cov_8_621282_87
   Rhea 29319, 29320; KEGG R01470; MetaNetX MNXR100411

76. Lysophospholipase L2 (2-acylglycerophosphoethanolamine, n-C14:1) (LPLIPAL2E141)
   2-Acyl-sn-glycero-3-phosphoethanolamine (n-C14:1) + H2O => Sn-Glycero-3-phosphoethanolamine + H+ + Tetradecenoate (n-C14:1)  (cytosol)
   Genes: NODE_2_length_952216_cov_8_265472_47 or NODE_3_length_644812_cov_8_621282_69
   MetaNetX MNXR101185

77. Lysophospholipase L2 (2-acylglycerophosphoethanolamine, n-C16:1) (LPLIPAL2E161)
   2-Acyl-sn-glycero-3-phosphoethanolamine (n-C16:1) + H2O => Sn-Glycero-3-phosphoethanolamine + H+ + Hexadecenoate (n-C16:1)  (cytosol)
   Genes: NODE_2_length_952216_cov_8_265472_47 or NODE_3_length_644812_cov_8_621282_69
   MetaNetX MNXR101187

78. Lysophospholipase L2 (2-acylglycerophosphoglycerol, n-C12:0) (LPLIPAL2G120)
   2-Acyl-sn-glycero-3-phosphoglycerol (n-C12:0) + H2O => Dodecanoate (n-C12:0) + Glycerophosphoglycerol + H+  (cytosol)
   Genes: NODE_2_length_952216_cov_8_265472_47 or NODE_3_length_644812_cov_8_621282_69
   MetaNetX MNXR101190

79. Glycerophosphodiester phosphodiesterase (Glycerophosphoglycerol) (GPDDA4), EC 3.1.4.46
   Glycerophosphoglycerol + H2O => Glycerol 3-phosphate + Glycerol + H+  (cytosol)
   Genes: NODE_3_length_644812_cov_8_621282_87
   MetaNetX MNXR100413

80. Lysophospholipase L2 (2-acylglycerophosphoglycerol, n-C14:1) (LPLIPAL2G141)
   2-Acyl-sn-glycero-3-phosphoglycerol (n-C14:1) + H2O => Glycerophosphoglycerol + H+ + Tetradecenoate (n-C14:1)  (cytosol)
   Genes: NODE_2_length_952216_cov_8_265472_47 or NODE_3_length_644812_cov_8_621282_69
   MetaNetX MNXR101192

81. Lysophospholipase L2 (2-acylglycerophosphoglycerol, n-C16:1) (LPLIPAL2G161)
   2-Acyl-sn-glycero-3-phosphoglycerol (n-C16:1) + H2O => Glycerophosphoglycerol + H+ + Hexadecenoate (n-C16:1)  (cytosol)
   Genes: NODE_2_length_952216_cov_8_265472_47 or NODE_3_length_644812_cov_8_621282_69
   MetaNetX MNXR101194

82. Phosphatidate phosphatase (periplasmic, n-C16:0) (PAPA160pp), EC 3.1.3.4
   H2O + 1,2-dihexadecanoyl-sn-glycerol 3-phosphate => 1,2-Diacyl-sn-glycerol (dihexadecanoyl, n-C16:0) + Phosphate  (periplasm)
   MetaNetX MNXR102350

83. Phosphatidylglycerol phosphate phosphatase (periplasm, n-C14:0) (PGPP120pp), EC 3.1.3.27
   H2O + Phosphatidylglycerophosphate (didodecanoyl, n-C12:0) => Phosphatidylglycerol (didodecanoyl, n-C12:0) + Phosphate  (periplasm)
   Genes: NODE_5_length_360604_cov_8_350725_103
   MetaNetX MNXR102560

84. Phospholipase A1 (phosphatidylglycerol, n-C12:0) (periplasm) (PLIPA1G120pp)
   H2O + Phosphatidylglycerol (didodecanoyl, n-C12:0) => 2-Acyl-sn-glycero-3-phosphoglycerol (n-C12:0) + Dodecanoate (n-C12:0) + H+  (periplasm)
   Genes: NODE_2_length_952216_cov_8_265472_37
   MetaNetX MNXR102981

85. Phospholipase A2 (phosphatidylglycerol, n-C12:0) (periplasm) (PLIPA2G120pp)
   H2O + Phosphatidylglycerol (didodecanoyl, n-C12:0) => 1-Acyl-sn-glycero-3-phosphoglycerol (n-C12:0) + Dodecanoate (n-C12:0) + H+  (periplasm)
   Genes: NODE_2_length_952216_cov_8_265472_37
   MetaNetX MNXR103003

86. Lysophospholipase L1 (2-acylglycerophosphoglycerol, n-C12:0) (periplasm) (LPLIPAL1G120pp)
   1-Acyl-sn-glycero-3-phosphoglycerol (n-C12:0) + H2O => Dodecanoate (n-C12:0) + Glycerophosphoglycerol + H+  (periplasm)
   Genes: NODE_5_length_360604_cov_8_350725_205
   MetaNetX MNXR101155

87. Phosphatidylglycerol phosphate phosphatase (periplasm, n-C14:0) (PGPP140pp)
   H2O + Phosphatidylglycerophosphate (ditetradecanoyl, n-C14:0) => Phosphatidylglycerol (ditetradecanoyl, n-C14:0) + Phosphate  (periplasm)
   Genes: NODE_5_length_360604_cov_8_350725_103
   MetaNetX MNXR102561

88. Cardiolipin synthase (periplasmic, n-C14:0) (CLPNS140pp)
   2 Phosphatidylglycerol (ditetradecanoyl, n-C14:0) <=> Cardiolipin (tetratetradecanoyl, n-C14:0) + Glycerol  (periplasm)
   MetaNetX MNXR96782

89. Cardiolipin hydrolase (periplasm, n-C14:0) (CLPNH140pp)
   Cardiolipin (tetratetradecanoyl, n-C14:0) + H2O => H+ + 1,2-ditetradecanoyl-sn-glycerol 3-phosphate + Phosphatidylglycerol (ditetradecanoyl, n-C14:0)  (periplasm)
   MetaNetX MNXR96775

90. Phosphatidate phosphatase (periplasmic, n-C14:0) (PAPA140pp)
   H2O + 1,2-ditetradecanoyl-sn-glycerol 3-phosphate => 1,2-Diacyl-sn-glycerol (ditetradecanoyl, n-C14:0) + Phosphate  (periplasm)
   MetaNetX MNXR102348

91. Phospholipase A1 (phosphatidylglycerol, n-C14:0) (periplasm) (PLIPA1G140pp)
   H2O + Phosphatidylglycerol (ditetradecanoyl, n-C14:0) => 2-Acyl-sn-glycero-3-phosphoglycerol (n-C14:0) + H+ + Tetradecanoate (n-C14:0)  (periplasm)
   Genes: NODE_2_length_952216_cov_8_265472_37
   MetaNetX MNXR102982

92. Cardiolipin synthase (periplasmic, n-C18:0) (CLPNS180pp)
   2 Phosphatidylglycerol (dioctadecanoyl, n-C18:0) <=> Cardiolipin (tetraoctadecanoyl, n-C18:0) + Glycerol  (periplasm)
   MetaNetX MNXR96787

93. Cardiolipin hydrolase (periplasm, n-C18:0) (CLPNH180pp)
   Cardiolipin (tetraoctadecanoyl, n-C18:0) + H2O => H+ + 1,2-dioctadecanoyl-sn-glycerol 3-phosphate + Phosphatidylglycerol (dioctadecanoyl, n-C18:0)  (periplasm)
   MetaNetX MNXR96779

94. Phosphatidate phosphatase (periplasmic, n-C18:0) (PAPA180pp)
   H2O + 1,2-dioctadecanoyl-sn-glycerol 3-phosphate => 1,2-Diacyl-sn-glycerol (dioctadecanoyl, n-C18:0) + Phosphate  (periplasm)
   MetaNetX MNXR102354

95. Phospholipase A1 (phosphatidylglycerol, n-C18:0) (periplasm) (PLIPA1G180pp)
   H2O + Phosphatidylglycerol (dioctadecanoyl, n-C18:0) => 2-Acyl-sn-glycero-3-phosphoglycerol (n-C18:0) + H+ + Octadecanoate (n-C18:0)  (periplasm)
   Genes: NODE_2_length_952216_cov_8_265472_37
   MetaNetX MNXR102986

96. Cardiolipin synthase (periplasmic, n-C18:1) (CLPNS181pp)
   2 Phosphatidylglycerol (dioctadec-11-enoyl, n-C18:1) <=> Cardiolipin (tetraoctadec-11-enoyl, n-C18:1) + Glycerol  (periplasm)
   MetaNetX MNXR96788

97. Cardiolipin hydrolase (periplasm, n-C18:1) (CLPNH181pp)
   Cardiolipin (tetraoctadec-11-enoyl, n-C18:1) + H2O => H+ + 1,2-dioctadec-11-enoyl-sn-glycerol 3-phosphate + Phosphatidylglycerol (dioctadec-11-enoyl, n-C18:1)  (periplasm)
   MetaNetX MNXR96780

98. Phosphatidate phosphatase (periplasmic, n-C18:1) (PAPA181pp)
   H2O + 1,2-dioctadec-11-enoyl-sn-glycerol 3-phosphate => 1,2-Diacyl-sn-glycerol (dioctadec-11-enoyl, n-C18:1) + Phosphate  (periplasm)
   MetaNetX MNXR102356

99. Phospholipase A1 (phosphatidylglycerol, n-C18:1) (periplasm) (PLIPA1G181pp)
   H2O + Phosphatidylglycerol (dioctadec-11-enoyl, n-C18:1) => 2-Acyl-sn-glycero-3-phosphoglycerol (n-C18:1) + H+ + Octadecenoate (n-C18:1)  (periplasm)
   Genes: NODE_2_length_952216_cov_8_265472_37
   MetaNetX MNXR102987

100. Phosphatidylglycerol phosphate phosphatase (periplasm, n-C14:1) (PGPP141pp)
   H2O + Phosphatidylglycerophosphate (ditetradec-7-enoyl, n-C14:1) => Phosphatidylglycerol (ditetradec-7-enoyl, n-C14:1) + Phosphate  (periplasm)
   Genes: NODE_5_length_360604_cov_8_350725_103
   MetaNetX MNXR102562

101. Phospholipase A1 (phosphatidylglycerol, n-C14:1) (periplasm) (PLIPA1G141pp)
   H2O + Phosphatidylglycerol (ditetradec-7-enoyl, n-C14:1) => 2-Acyl-sn-glycero-3-phosphoglycerol (n-C14:1) + H+ + Tetradecenoate (n-C14:1)  (periplasm)
   Genes: NODE_2_length_952216_cov_8_265472_37
   MetaNetX MNXR102983

102. Phospholipase A2 (phosphatidylglycerol, n-C14:1) (periplasm) (PLIPA2G141pp)
   H2O + Phosphatidylglycerol (ditetradec-7-enoyl, n-C14:1) => 1-Acyl-sn-glycero-3-phosphoglycerol (n-C14:1) + H+ + Tetradecenoate (n-C14:1)  (periplasm)
   Genes: NODE_2_length_952216_cov_8_265472_37
   MetaNetX MNXR103005

103. Lysophospholipase L1 (2-acylglycerophosphoglycerol, n-C14:1) (periplasm) (LPLIPAL1G141pp)
   1-Acyl-sn-glycero-3-phosphoglycerol (n-C14:1) + H2O => Glycerophosphoglycerol + H+ + Tetradecenoate (n-C14:1)  (periplasm)
   Genes: NODE_5_length_360604_cov_8_350725_205
   MetaNetX MNXR101157

104. Phosphatidylglycerol phosphate phosphatase (periplasm, n-C16:0) (PGPP160pp), EC 3.1.3.27
   H2O + Phosphatidylglycerophosphate (dihexadecanoyl, n-C16:0) => Phosphatidylglycerol (dihexadecanoyl, n-C16:0) + Phosphate  (periplasm)
   Genes: NODE_5_length_360604_cov_8_350725_103
   MetaNetX MNXR102563

105. Phospholipase A1 (phosphatidylglycerol, n-C16:0) (periplasm) (PLIPA1G160pp)
   H2O + Phosphatidylglycerol (dihexadecanoyl, n-C16:0) => 2-Acyl-sn-glycero-3-phosphoglycerol (n-C16:0) + H+ + Hexadecanoate (n-C16:0)  (periplasm)
   Genes: NODE_2_length_952216_cov_8_265472_37
   MetaNetX MNXR102984

106. Phosphatidylglycerol phosphate phosphatase (periplasm, n-C16:1) (PGPP161pp), EC 3.1.3.27
   H2O + Phosphatidylglycerophosphate (dihexadec-9-enoyl, n-C16:1) => Phosphatidylglycerol (dihexadec-9-enoyl, n-C16:1) + Phosphate  (periplasm)
   Genes: NODE_5_length_360604_cov_8_350725_103
   MetaNetX MNXR102565

107. Phospholipase A1 (phosphatidylglycerol, n-C16:1) (periplasm) (PLIPA1G161pp)
   H2O + Phosphatidylglycerol (dihexadec-9-enoyl, n-C16:1) => 2-Acyl-sn-glycero-3-phosphoglycerol (n-C16:1) + H+ + Hexadecenoate (n-C16:1)  (periplasm)
   Genes: NODE_2_length_952216_cov_8_265472_37
   MetaNetX MNXR102985

108. Phospholipase A2 (phosphatidylglycerol, n-C16:1) (periplasm) (PLIPA2G161pp)
   H2O + Phosphatidylglycerol (dihexadec-9-enoyl, n-C16:1) => 1-Acyl-sn-glycero-3-phosphoglycerol (n-C16:1) + H+ + Hexadecenoate (n-C16:1)  (periplasm)
   Genes: NODE_2_length_952216_cov_8_265472_37
   MetaNetX MNXR103007

109. Lysophospholipase L1 (2-acylglycerophosphoglycerol, n-C16:1) (periplasm) (LPLIPAL1G161pp)
   1-Acyl-sn-glycero-3-phosphoglycerol (n-C16:1) + H2O => Glycerophosphoglycerol + H+ + Hexadecenoate (n-C16:1)  (periplasm)
   Genes: NODE_5_length_360604_cov_8_350725_205
   MetaNetX MNXR101159

110. Phosphatidylglycerol phosphate phosphatase (periplasm, n-C18:0) (PGPP180pp), EC 3.1.3.27
   H2O + Phosphatidylglycerophosphate (dioctadecanoyl, n-C18:0) => Phosphatidylglycerol (dioctadecanoyl, n-C18:0) + Phosphate  (periplasm)
   Genes: NODE_5_length_360604_cov_8_350725_103
   MetaNetX MNXR102566

111. Phosphatidylglycerol phosphate phosphatase (periplasm, n-C18:1) (PGPP181pp), EC 3.1.3.27
   H2O + Phosphatidylglycerophosphate (dioctadec-11-enoyl, n-C18:1) => Phosphatidylglycerol (dioctadec-11-enoyl, n-C18:1) + Phosphate  (periplasm)
   Genes: NODE_5_length_360604_cov_8_350725_103
   MetaNetX MNXR102567

112. Phospholipase A1 (phosphatidate, n-C12:0) (periplasm) (PLIPA1A120pp), EC 3.1.1.32
   H2O + 1,2-didodecanoyl-sn-glycerol 3-phosphate => 2-dodecanoyl-sn-glycerol 3-phosphate + Dodecanoate (n-C12:0)  (periplasm)
   Genes: NODE_2_length_952216_cov_8_265472_37
   MetaNetX MNXR102967

113. Phospholipase A1 (phosphatidate, n-C14:1) (periplasm) (PLIPA1A141pp), EC 3.1.1.32
   H2O + 1,2-ditetradec-7-enoyl-sn-glycerol 3-phosphate => 2-tetradec-7-enoyl-sn-glycerol 3-phosphate + Tetradecenoate (n-C14:1)  (periplasm)
   Genes: NODE_2_length_952216_cov_8_265472_37
   MetaNetX MNXR102969

114. Phospholipase A1 (phosphatidate, n-C16:1) (periplasm) (PLIPA1A161pp)
   H2O + 1,2-dihexadec-9-enoyl-sn-glycerol 3-phosphate => 2-hexadec-9-enoyl-sn-glycerol 3-phosphate + Hexadecenoate (n-C16:1)  (periplasm)
   Genes: NODE_2_length_952216_cov_8_265472_37
   MetaNetX MNXR102971

115. Phospholipase A1 (phosphatidylethanolamine, n-C12:0) (periplasm) (PLIPA1E120pp)
   H2O + Phosphatidylethanolamine (didodecanoyl, n-C12:0) => 2-Acyl-sn-glycero-3-phosphoethanolamine (n-C12:0) + Dodecanoate (n-C12:0) + H+  (periplasm)
   Genes: NODE_2_length_952216_cov_8_265472_37
   MetaNetX MNXR102974

116. Phospholipase A1 (phosphatidylethanolamine, n-C14:0) (periplasm) (PLIPA1E140pp)
   H2O + Phosphatidylethanolamine (ditetradecanoyl, n-C14:0) => 2-Acyl-sn-glycero-3-phosphoethanolamine (n-C14:0) + H+ + Tetradecanoate (n-C14:0)  (periplasm)
   Genes: NODE_2_length_952216_cov_8_265472_37
   MetaNetX MNXR102975

117. Phospholipase A1 (phosphatidylethanolamine, n-C14:1) (periplasm) (PLIPA1E141pp)
   H2O + Phosphatidylethanolamine (ditetradec-7-enoyl, n-C14:1) => 2-Acyl-sn-glycero-3-phosphoethanolamine (n-C14:1) + H+ + Tetradecenoate (n-C14:1)  (periplasm)
   Genes: NODE_2_length_952216_cov_8_265472_37
   MetaNetX MNXR102976

118. Phospholipase A1 (phosphatidylethanolamine, n-C16:0) (periplasm) (PLIPA1E160pp), EC 3.1.1.32
   H2O + Phosphatidylethanolamine (dihexadecanoyl, n-C16:0) => 2-Acyl-sn-glycero-3-phosphoethanolamine (n-C16:0) + H+ + Hexadecanoate (n-C16:0)  (periplasm)
   Genes: NODE_2_length_952216_cov_8_265472_37
   MetaNetX MNXR102977

119. Phospholipase A1 (phosphatidylethanolamine, n-C16:1) (periplasm) (PLIPA1E161pp)
   H2O + Phosphatidylethanolamine (dihexadec-9enoyl, n-C16:1) => 2-Acyl-sn-glycero-3-phosphoethanolamine (n-C16:1) + H+ + Hexadecenoate (n-C16:1)  (periplasm)
   Genes: NODE_2_length_952216_cov_8_265472_37
   MetaNetX MNXR102978

120. Phospholipase A1 (phosphatidylethanolamine, n-C18:0) (periplasm) (PLIPA1E180pp), EC 3.1.1.32
   H2O + Phosphatidylethanolamine (dioctadecanoyl, n-C18:0) => 2-Acyl-sn-glycero-3-phosphoethanolamine (n-C18:0) + H+ + Octadecanoate (n-C18:0)  (periplasm)
   Genes: NODE_2_length_952216_cov_8_265472_37
   MetaNetX MNXR102979

121. Phospholipase A1 (phosphatidylethanolamine, n-C18:1) (periplasm) (PLIPA1E181pp)
   H2O + Phosphatidylethanolamine (dioctadec-11-enoyl, n-C18:1) => 2-Acyl-sn-glycero-3-phosphoethanolamine (n-C18:1) + H+ + Octadecenoate (n-C18:1)  (periplasm)
   Genes: NODE_2_length_952216_cov_8_265472_37
   MetaNetX MNXR102980

122. Phospholipase A2 (phosphatidate, n-C12:0) (periplasm) (PLIPA2A120pp), EC 3.1.1.4
   H2O + 1,2-didodecanoyl-sn-glycerol 3-phosphate => 1-dodecanoyl-sn-glycerol 3-phosphate + Dodecanoate (n-C12:0) + H+  (periplasm)
   Genes: NODE_2_length_952216_cov_8_265472_37
   MetaNetX MNXR102989

123. Lysophospholipase L1 (2-acylglycerophosphotidate, n-C12:0) (periplasm) (LPLIPAL1A120pp), EC 3.1.1.5
   1-dodecanoyl-sn-glycerol 3-phosphate + H2O => Dodecanoate (n-C12:0) + Glycerol 3-phosphate + H+  (periplasm)
   Genes: NODE_5_length_360604_cov_8_350725_205
   MetaNetX MNXR101141

124. Phospholipase A2 (phosphatidate, n-C14:1) (periplasm) (PLIPA2A141pp), EC 3.1.1.4
   H2O + 1,2-ditetradec-7-enoyl-sn-glycerol 3-phosphate => 1-tetradec-7-enoyl-sn-glycerol 3-phosphate + H+ + Tetradecenoate (n-C14:1)  (periplasm)
   Genes: NODE_2_length_952216_cov_8_265472_37
   MetaNetX MNXR102991

125. Lysophospholipase L1 (2-acylglycerophosphotidate, n-C14:1) (periplasm) (LPLIPAL1A141pp), EC 3.1.1.5
   1-tetradec-7-enoyl-sn-glycerol 3-phosphate + H2O => Glycerol 3-phosphate + H+ + Tetradecenoate (n-C14:1)  (periplasm)
   Genes: NODE_5_length_360604_cov_8_350725_205
   MetaNetX MNXR101143

126. Phospholipase A2 (phosphatidate, n-C16:1) (periplasm) (PLIPA2A161pp)
   H2O + 1,2-dihexadec-9-enoyl-sn-glycerol 3-phosphate => 1-hexadec-9-enoyl-sn-glycerol 3-phosphate + H+ + Hexadecenoate (n-C16:1)  (periplasm)
   Genes: NODE_2_length_952216_cov_8_265472_37
   MetaNetX MNXR102993

127. Lysophospholipase L1 (2-acylglycerophosphotidate, n-C16:1) (periplasm) (LPLIPAL1A161pp)
   1-hexadec-9-enoyl-sn-glycerol 3-phosphate + H2O => Glycerol 3-phosphate + H+ + Hexadecenoate (n-C16:1)  (periplasm)
   Genes: NODE_5_length_360604_cov_8_350725_205
   MetaNetX MNXR101145

128. Phospholipase A2 (phosphatidylethanolamine, n-C12:0) (periplasm) (PLIPA2E120pp)
   H2O + Phosphatidylethanolamine (didodecanoyl, n-C12:0) => 1-Acyl-sn-glycero-3-phosphoethanolamine (n-C12:0) + Dodecanoate (n-C12:0) + H+  (periplasm)
   Genes: NODE_2_length_952216_cov_8_265472_37
   MetaNetX MNXR102996

129. Lysophospholipase L1 (2-acylglycerophosphoethanolamine, n-C12:0) (periplasm) (LPLIPAL1E120pp)
   1-Acyl-sn-glycero-3-phosphoethanolamine (n-C12:0) + H2O => Dodecanoate (n-C12:0) + Sn-Glycero-3-phosphoethanolamine + H+  (periplasm)
   Genes: NODE_5_length_360604_cov_8_350725_205
   MetaNetX MNXR101148

130. Phospholipase A2 (phosphatidylethanolamine, n-C14:1) (periplasm) (PLIPA2E141pp)
   H2O + Phosphatidylethanolamine (ditetradec-7-enoyl, n-C14:1) => 1-Acyl-sn-glycero-3-phosphoethanolamine (n-C14:1) + H+ + Tetradecenoate (n-C14:1)  (periplasm)
   Genes: NODE_2_length_952216_cov_8_265472_37
   MetaNetX MNXR102998

131. Lysophospholipase L1 (2-acylglycerophosphoethanolamine, n-C14:1) (periplasm) (LPLIPAL1E141pp)
   1-Acyl-sn-glycero-3-phosphoethanolamine (n-C14:1) + H2O => Sn-Glycero-3-phosphoethanolamine + H+ + Tetradecenoate (n-C14:1)  (periplasm)
   Genes: NODE_5_length_360604_cov_8_350725_205
   MetaNetX MNXR101150

132. Phospholipase A2 (phosphatidylethanolamine, n-C16:1) (periplasm) (PLIPA2E161pp)
   H2O + Phosphatidylethanolamine (dihexadec-9enoyl, n-C16:1) => 1-Acyl-sn-glycero-3-phosphoethanolamine (n-C16:1) + H+ + Hexadecenoate (n-C16:1)  (periplasm)
   Genes: NODE_2_length_952216_cov_8_265472_37
   MetaNetX MNXR103000

133. Lysophospholipase L1 (2-acylglycerophosphoethanolamine, n-C16:1) (periplasm) (LPLIPAL1E161pp)
   1-Acyl-sn-glycero-3-phosphoethanolamine (n-C16:1) + H2O => Sn-Glycero-3-phosphoethanolamine + H+ + Hexadecenoate (n-C16:1)  (periplasm)
   Genes: NODE_5_length_360604_cov_8_350725_205
   MetaNetX MNXR101152

Genes: NODE_2_length_952216_cov_8_265472_575, NODE_2_length_952216_cov_8_265472_55, NODE_2_length_952216_cov_8_265472_59, NODE_1_length_1019408_cov_8_645550_762, NODE_1_length_1019408_cov_8_645550_739, NODE_4_length_364994_cov_8_552060_211, NODE_5_length_360604_cov_8_350725_171, NODE_6_length_321821_cov_8_494312_25, NODE_8_length_168103_cov_8_718502_67, NODE_3_length_644812_cov_8_621282_87, NODE_5_length_360604_cov_8_350725_205, NODE_2_length_952216_cov_8_265472_47, NODE_3_length_644812_cov_8_621282_69, NODE_5_length_360604_cov_8_350725_103, NODE_2_length_952216_cov_8_265472_326, NODE_2_length_952216_cov_8_265472_37, NODE_3_length_644812_cov_8_621282_88, NODE_1_length_1019408_cov_8_645550_567